SRR22360832_bin.28 (ParkinsonLab/Chicken_microbiome): sucrose biosynthesis III
Organism: an organism or community that the file does not name
4 reactions and 1 gene.

1. D-glucose-6-phosphate aldose-ketose-isomerase (rxn00558_c0), EC 5.3.1.9
   D-glucose-6-phosphate <=> D-fructose-6-phosphate  (cytosol)
   Genes: k141_104357_9557_10918

2. beta-D-Glucose 6-phosphate ketol-isomerase (rxn02380_c0), EC 5.3.1.9
   beta-D-Glucose 6-phosphate <=> D-fructose-6-phosphate  (cytosol)
   Genes: k141_104357_9557_10918

3. alpha-D-Glucose 6-phosphate ketol-isomerase (rxn01977_c0), EC 5.3.1.9
   D-glucose-6-phosphate <=> beta-D-Glucose 6-phosphate  (cytosol)
   Genes: k141_104357_9557_10918

4. alpha-D-Glucose 6-phosphate ketol-isomerase (rxn15364_c0), EC 5.3.1.9
   6-O-phosphonato-alpha-D-glucopyranose <=> 6-O-phosphonato-beta-D-fructofuranose  (cytosol)
   Genes: k141_104357_9557_10918